One subsystem of iJN1463_naringeninB12 (ivanmm25/FLYCOP_tools), a genome-scale metabolic model of Pseudomonas putida KT2440: 9 reactions and 8 genes.
The model file names no subsystems; reactions are grouped by the subsystem or pathway that their identifiers have in BiGG, VMH, KEGG or MetaCyc, so a group may be only a fragment of its pathway.

- Allantoin + H2O → Allantoate + H+ in the cytosol. Allantoinase (EC 3.5.2.5), encoded by PP_4286.
- ATP + CO2 + Ammonium ⇌ ADP + Carbamoyl phosphate + 2 H+ in the cytosol. Carbamate kinase (EC 2.7.2.2), encoded by PP_0999.
- CO2 + H2O ⇌ Carbonic acid in the cytosol. Carboxylic acid dissociation, encoded by PP_0100.
- 2 Nitric oxide + 2 O2 + Nicotinamide adenine dinucleotide - reduced → H+ + 2 Nitrate + Nicotinamide adenine dinucleotide in the cytosol. Nitric oxide dioxygenase (EC 1.14.12.17), encoded by PP_0808.
- H+ + Nitrate + Nicotinamide adenine dinucleotide - reduced → H2O + Nitrite + Nicotinamide adenine dinucleotide in the cytosol. Nitrate reductase (NADH) (EC 1.7.1.1, 1.7.1.2), encoded by PP_1703.
- 2 Nitric oxide + 2 O2 + Nicotinamide adenine dinucleotide phosphate - reduced → H+ + 2 Nitrate + Nicotinamide adenine dinucleotide phosphate in the cytosol. Nitric oxide dioxygenase (EC 1.14.12.17), encoded by PP_0808.
- 2 H+ + H2O + (-)-Ureidoglycolate → CO2 + Glyoxylate + 2 Ammonium in the cytosol. Ureidoglycolate hydrolase (EC 3.5.1.116, 3.5.3.19), encoded by PP_4288.
- Agmatine + H2O → N-Carbamoylputrescine + H+ + Ammonium in the cytosol. Agmatine deaminase (EC 3.5.3.12), encoded by PP_0266.
- N-Carbamoylputrescine + 2 H+ + 2 H2O → Bicarbonate + Ammonium + Putrescine in the cytosol. N-carbamoylputrescine amidohydrolase, encoded by PP_5340.

Genes: PP_4286, PP_0999, PP_5340, PP_0100, PP_0808, PP_1703, PP_4288, PP_0266

Subsystem: Nitrogen metabolism